45851.0 (lanl/friendlyNets): Arginine and proline metabolism
Organism: Eshraghiella crossota
18 reactions and 20 genes.
The model file names no subsystems; reactions are grouped by the subsystem or pathway that their identifiers have in BiGG, VMH, KEGG or MetaCyc, so a group may be only a fragment of its pathway.

1. Creatinine iminohydrolase, EC 3.5.4.1, 3.5.4.21
   Creatinine + H2O + H+ <=> NH3 + N-Methylhydantoin  (cytosol)
   Genes: NQ527_RS03125 [WP_021960086.1]

2. N2-Acetyl-L-ornithine:2-oxoglutarate aminotransferase, EC 2.6.1.11
   2-Oxoglutarate + N-Acetylornithine <=> 2-Acetamido-5-oxopentanoate + L-Glutamate  (cytosol)
   Genes: NQ527_RS05630 [WP_005603301.1]

3. ATP:L-glutamate 5-phosphotransferase, EC 2.7.2.11
   L-Glutamate + ATP => L-Glutamyl 5-phosphate + ADP  (cytosol)
   Genes: proB [WP_005603092.1]

4. L-glutamate-5-semialdehyde:NADP+ 5-oxidoreductase (phosphorylating), EC 1.2.1.41
   NADPH + H+ + L-Glutamyl 5-phosphate => L-Glutamate5-semialdehyde + NADP + Phosphate  (cytosol)
   Genes: NQ527_RS06310 [WP_005603089.1]

5. L-glutamate 5-semialdehyde dehydratase (spontaneous)
   L-Glutamate5-semialdehyde => H2O + H+ + 1-Pyrroline-5-carboxylate  (cytosol)

6. L-Proline:NADP+ 5-oxidoreductase, EC 1.5.1.2
   NADP + L-Proline <=> 1-Pyrroline-5-carboxylate + NADPH + 2 H+  (cytosol)
   Genes: proC [WP_005600710.1]

7. L-Proline:NAD+ 5-oxidoreductase, EC 1.5.1.2
   NAD + L-Proline <=> NADH + 2 H+ + 1-Pyrroline-5-carboxylate  (cytosol)
   Genes: proC [WP_005600710.1]

8. Acetyl-CoA:L-glutamate N-acetyltransferase, EC 2.3.1.1
   Acetyl-CoA + L-Glutamate => N-Acetyl-L-glutamate + CoA + H+  (cytosol)
   Genes: WP_040332049.1 or NQ527_RS02350 [WP_040332198.1] or NQ527_RS04375 [WP_005603829.1] or NQ527_RS08010 [WP_005600969.1] or NQ527_RS08475 [WP_005601134.1] or NQ527_RS09030 [WP_040331903.1]

9. N2-Acetyl-L-ornithine:L-glutamate N-acetyltransferase, EC 2.3.1.35
   N-Acetylornithine + L-Glutamate <=> Ornithine + N-Acetyl-L-glutamate  (cytosol)
   Genes: WP_040332049.1

10. L-ornithine carboxy-lyase (putrescine-forming), EC 4.1.1.17
   Ornithine + H+ => Putrescine + CO2  (cytosol)
   Genes: NQ527_RS00105 [WP_005604710.1]

11. carboxyspermidine:NADP+ oxidoreductase, EC 1.5.1.-, 1.5.1.43
   NADPH + H+ + Putrescine + L-Aspartate4-semialdehyde <=> H2O + NADP + (2S)-2-amino-5-[(3-aminopropyl)amino]pentanoate  (cytosol)
   Genes: NQ527_RS01330 [WP_005603631.1]

12. carboxyspermidine carboxy-lyase (spermidine-forming), EC 4.1.1.-, 4.1.1.96
   (2S)-2-amino-5-[(3-aminopropyl)amino]pentanoate + H+ => CO2 + Spermidine  (cytosol)
   Genes: nspC [WP_005603629.1]

13. Carbamoyl-phosphate:L-ornithine carbamoyltransferase, EC 2.1.3.3
   Ornithine + Carbamoylphosphate => Phosphate + H+ + Citrulline  (cytosol)
   Genes: argF [WP_040332177.1]

14. ATP:N-acetyl-L-glutamate 5-phosphotransferase, EC 2.7.2.8
   ATP + N-Acetyl-L-glutamate <=> n-acetylglutamyl-phosphate + ADP  (cytosol)
   Genes: argB [WP_005603303.1]

15. N-acetyl-L-glutamate-5-semialdehyde:NADP+ 5-oxidoreductase (phosphrylating), EC 1.2.1.38
   NADPH + H+ + n-acetylglutamyl-phosphate => NADP + Phosphate + 2-Acetamido-5-oxopentanoate  (cytosol)
   Genes: argC [WP_005602137.1]

16. L-arginine carboxy-lyase (agmatine-forming), EC 4.1.1.19
   L-Arginine + H+ => Agmatine + CO2  (cytosol)
   Genes: NQ527_RS01320 [WP_005603634.1] or NQ527_RS00105 [WP_005604710.1]

17. Agmatine iminohydrolase, EC 3.5.3.12
   H2O + Agmatine => NH3 + N-Carbamoylputrescine  (cytosol)
   Genes: aguA [WP_259848147.1]

18. N-Carbamoylputrescine amidohydrolase, EC 3.5.1.53
   N-Carbamoylputrescine + H2O + 2 H+ => CO2 + NH3 + Putrescine  (cytosol)
   Genes: NQ527_RS01345 [WP_005603625.1]